One subsystem of Path2Models BMID000000141707, a genome-scale metabolic model of Psychrobacter arcticus (strain DSM 17307 / 273-4): 4 reactions and 8 genes.
The model assigns no subsystems; reactions are grouped by the KEGG pathway of their KEGG reaction, so a group may be only a fragment of its pathway. Arrows are two-way because the pipeline did not curate directions.

1. D-Ribulose-5-phosphate 3-epimerase, EC 5.1.3.1
   D-xylulose 5-phosphate(2-) <=> D-ribulose 5-phosphate(2-)  (intracellular)
   Genes: Psyc_1715 or MetaCyc_GI3A_1758_MONOMER

2. UTP:alpha-D-glucose-1-phosphate uridylyltransferase, EC 2.7.7.9
   H(+) + diphosphate(3-) + UDP-D-glucose(2-) <=> H(+) + UTP (3-) + alpha-D-glucose 1-phosphate(2-)  (intracellular)
   Genes: Psyc_0108 or MetaCyc_GI3A_110_MONOMER

3. UDP-glucose:NAD+ 6-oxidoreductase, EC 1.1.1.22
   H2O + UDP-D-glucose(2-) + 2 NAD(+) <=> 3 H(+) + 2 NADH(2-) + UDP-alpha-D-glucuronate(3-)  (intracellular)
   Genes: Psyc_0110 or MetaCyc_GI3A_674_MONOMER

4. 2,5-dioxopentanoate:NADP+ 5-oxidoreductase, EC 1.2.1.-, 1.2.1.26, 1.2.1.3
   H2O + NADP(+) + 2,5-dioxopentanoate <=> 2 H(+) + 2-oxoglutarate + NADPH  (intracellular)
   Genes: Psyc_1350 or Psyc_1612

Subsystem: Pentose and glucuronate interconversions